Reactions with no subsystem in Xylella fastidiosa (strain M23) (part 3 of 4)
Subsystem of Path2Models BMID000000141017, a genome-scale metabolic model of Xylella fastidiosa (strain M23). It holds 625 reactions and 348 genes.

- 2 H(+) + diphosphate(3-) + AMP + a [tRNAIle2]-2-lysidine34 ⇌ a [tRNAIle2]-cytidine34 + ATP + L-lysinium(1+) in the intracellular. MNXR63196_i (EC 6.3.4.19), encoded by MetaCyc_GJJI_1637_MONOMER.
- H(+) + a 1,2-diacylglycerol-3-phosphate + CTP(3-) ⇌ diphosphate(3-) + a CDP-2,3,4-saturated-diacylglycerol in the intracellular. MNXR63932_i (EC 2.7.7.41), encoded by MetaCyc_GJJI_343_MONOMER.
- 2 diphosphate(3-) + c-di-GMP(2-) ⇌ 2 GTP in the intracellular. GTP:GTP guanylyltransferase (EC 2.7.7.65), encoded by MetaCyc_GJJI_290_MONOMER.
- diphosphate(3-) + AMP + 3-[(3aS,4S,7aS)-7a-methyl-1,5-dioxo-octahydro-1H-inden-4-yl]propanoyl-CoA ⇌ CoA + ATP + 9,17-dioxo-1,2,3,4,10,19-hexanorandrostan-5-oate in the intracellular. MNXR22341_i (EC 6.2.1.3), no gene assigned.
- H2O + alpha-lactose ⇌ beta-D-glucose + beta-D-galactose in the intracellular. MNXR61892_i (EC 3.2.1.108, 3.2.1.23), encoded by MetaCyc_GJJI_1975_MONOMER.
- H2O + linustatin ⇌ beta-D-glucose + linamarin in the intracellular. MNXR63103_i (EC 3.2.1.21), encoded by MetaCyc_GJJI_1971_MONOMER.
- H2O + (R)-4-hydroxymandelonitrile beta-D-glucoside ⇌ beta-D-glucose + hydrogen cyanide + 4-hydroxybenzaldehyde in the intracellular. MNXR63102_i (EC 3.2.1.21), encoded by MetaCyc_GJJI_1971_MONOMER.
- 2 beta-D-glucose ⇌ beta-cellobiose + H2O in the intracellular. cellobiose glucohydrolase (EC 3.2.1.108, 3.2.1.21, 3.2.1.74), encoded by MetaCyc_GJJI_1971_MONOMER.
- H2O + cellodextrin ⇌ beta-cellobiose in the intracellular. MNXR36908_i (EC 3.2.1.176, 3.2.1.91), encoded by MetaCyc_GJJI_581_MONOMER.
- H2O + maltotetraose ⇌ 2 beta-cellobiose in the intracellular. MNXR62577_i (EC 3.2.1.-, 3.2.1.91), encoded by MetaCyc_GJJI_581_MONOMER.
- beta-D-glucose + alpha-D-glucose 1-phosphate(2-) ⇌ beta-cellobiose + phosphate in the intracellular. MNXR37050_i (EC 2.4.1.20), no gene assigned.
- beta-D-glucose + a non glucosylated glucose acceptor ⇌ beta-D-glucoside + H2O in the intracellular. MNXR49061_i (EC 3.2.1.21), encoded by MetaCyc_GJJI_1971_MONOMER.
- H2O + cis-beta-D-glucosyl-2-hydroxycinnamate ⇌ beta-D-glucose + cis-2-coumarate in the intracellular. MNXR23025_i (EC 3.2.1.21), encoded by MetaCyc_GJJI_1971_MONOMER.
- H2O + neolinustatin ⇌ beta-D-glucose + lotaustralin in the intracellular. MNXR63104_i (EC 3.2.1.21), encoded by MetaCyc_GJJI_1971_MONOMER.
- beta-D-glucose + a debranched limit dextrin ⇌ a limit dextrin with short branches + H2O in the intracellular. MNXR19762_i (EC 3.2.1.33), no gene assigned.
- limit dextrin ⇌ a limit dextrin with short branches in the intracellular. MNXR63669_i (EC 2.4.1.25), no gene assigned.
- beta-D-glucose + alpha-maltotetraose ⇌ alpha-maltotriose + beta-maltose in the intracellular. MNXR39730_i (EC 2.4.1.25), no gene assigned.
- H2O + alpha-maltotriose ⇌ beta-maltose + alpha-D-glucose in the intracellular. MNXR39720_i (EC 3.2.1.20), no gene assigned.
- phosphate + alpha-D-glucose ⇌ alpha-D-glucose 1-phosphate(2-) + alpha-D-glucose in the intracellular. MNXR63885_i (EC 2.4.1.1), encoded by MetaCyc_GJJI_696_MONOMER.
- H2O + nigerose ⇌ 2 alpha-D-glucose in the intracellular. MNXR14470_i (EC 3.2.1.-, 3.2.1.20, 3.2.1.3), encoded by MetaCyc_GJJI_1529_MONOMER or MetaCyc_GJJI_1605_MONOMER or MetaCyc_GJJI_1770_MONOMER or MetaCyc_GJJI_1968_MONOMER or MetaCyc_GJJI_1970_MONOMER.
- cellodextrin + phosphate ⇌ a 1,4-β-D-glucan + alpha-D-glucose 1-phosphate(2-) in the intracellular. MNXR37051_i (EC 2.4.1.49), encoded by MetaCyc_GJJI_1955_MONOMER.
- H2O + alpha-D-glucose 1-phosphate(2-) ⇌ D-glucopyranose + phosphate in the intracellular. D-Glucose-1-phosphate phosphohydrolase (EC 3.1.3.10), no gene assigned.
- linear maltodextrin + phosphate ⇌ linear maltodextrin + alpha-D-glucose 1-phosphate(2-) in the intracellular. 1,4-alpha-D-Glucan:orthophosphate alpha-D-glucosyltransferase (EC 2.4.1.1), encoded by MetaCyc_GJJI_696_MONOMER.
- alpha-maltotetraose + alpha-D-glucose 1-phosphate(2-) ⇌ glycogen + phosphate in the intracellular. MNXR37145_i (EC 2.4.1.1), encoded by MetaCyc_GJJI_696_MONOMER.
- limit dextrin + alpha-D-glucose 1-phosphate(2-) ⇌ glycogen + phosphate in the intracellular. MNXR61973_i (EC 2.4.1.1), encoded by MetaCyc_GJJI_696_MONOMER.
- beta-D-glucose 1-phosphate(2-) ⇌ alpha-D-glucose 1-phosphate(2-) in the intracellular. MNXR37313_i, no gene assigned.
- alpha-maltotriose + alpha-D-glucose 1-phosphate(2-) ⇌ alpha-maltotetraose + phosphate in the intracellular. MNXR39737_i (EC 2.4.1.1), encoded by MetaCyc_GJJI_696_MONOMER.
- H2O + limit dextrin ⇌ alpha-maltotetraose + a debranched limit dextrin in the intracellular. MNXR63884_i (EC 3.2.1.33), no gene assigned.
- alpha-D-glucose 1-phosphate(2-) ⇌ a debranched limit dextrin + phosphate in the intracellular. MNXR37839_i (EC 2.4.1.1), encoded by MetaCyc_GJJI_696_MONOMER.
- a linear malto-oligosaccharide + phosphate ⇌ a linear malto-oligosaccharide + alpha-D-glucose 1-phosphate(2-) in the intracellular. MNXR37560_i (EC 2.4.1.1), encoded by MetaCyc_GJJI_696_MONOMER.
- a long-linear glucan + phosphate ⇌ a long-linear glucan + alpha-D-glucose 1-phosphate(2-) in the intracellular. MNXR37629_i (EC 2.4.1.1), encoded by MetaCyc_GJJI_696_MONOMER.
- H2O + 3'-ketolactose ⇌ beta-D-glucose + 3-keto-beta-D-galactose in the intracellular. 3-Ketolactose galactohydrolase (EC 3.2.1.23), encoded by MetaCyc_GJJI_1975_MONOMER.
- H(+) + 3-keto-beta-D-galactose + NADPH ⇌ beta-D-galactose + NADP(+) in the intracellular. MNXR27149_i (EC 1.1.1.-), no gene assigned.
- H2O + XLXG xyloglucan oligosaccharide ⇌ beta-D-galactose + XXXG xyloglucan oligosaccharide in the intracellular. MNXR22117_i (EC 3.2.1.23), encoded by MetaCyc_GJJI_1975_MONOMER.
- beta-D-galactose ⇌ alpha-D-galactose in the intracellular. MNXR8754_i (EC 5.1.3.3, 5.1.3.-), encoded by MetaCyc_GJJI_1425_MONOMER.
- H(+) + alpha-D-galactose 1-phosphate(2-) + ADP ⇌ ATP + alpha-D-galactose in the intracellular. MNXR20373_i (EC 2.7.1.6), no gene assigned.
- H2O + XXLG xyloglucan oligosaccharide ⇌ beta-D-galactose + XXXG xyloglucan oligosaccharide in the intracellular. MNXR22116_i (EC 3.2.1.23), encoded by MetaCyc_GJJI_1975_MONOMER.
- H2O + a beta-D-galactoside ⇌ beta-D-galactose + a non galactosylated galactose acceptor in the intracellular. MNXR61701_i (EC 3.2.1.23), encoded by MetaCyc_GJJI_1975_MONOMER.
- 2 H2O + XLLG xyloglucan oligosaccharide ⇌ 2 beta-D-galactose + XXXG xyloglucan oligosaccharide in the intracellular. MNXR22118_i (EC 3.2.1.23), encoded by MetaCyc_GJJI_1975_MONOMER.
- H(+) + (S)-2-hydroxy-2-ethyl-3-oxobutanoate + NADPH ⇌ (2R,3R)-2,3-dihydroxy-3-methylpentanoate + NADP(+) in the intracellular. MNXR3146_i (EC 1.1.1.86), encoded by MetaCyc_GJJI_1137_MONOMER.
- H(+) + aldehyde + NADPH ⇌ NADP(+) + a primary alcohol in the intracellular. primary_alcohol:NADP+ oxidoreductase (EC 1.1.1.2, 1.1.1.71), encoded by MetaCyc_GJJI_441_MONOMER or MetaCyc_GJJI_1527_MONOMER.
- H2O + alpha-L-fucoside ⇌ L-fucose + a primary alcohol in the intracellular. alpha-L-fucoside fucohydrolase (EC 3.2.1.51), encoded by MetaCyc_GJJI_79_MONOMER or MetaCyc_GJJI_2218_MONOMER.
- a primary alcohol + phosphate ⇌ phosphate monoester (0) + H2O in the intracellular. phosphate-monoester phosphohydrolase (EC 3.1.3.1, 3.1.3.2), encoded by MetaCyc_GJJI_2194_MONOMER or MetaCyc_GJJI_985_MONOMER or MetaCyc_GJJI_1638_MONOMER.
- H(+) + fatty acid anion + a primary alcohol ⇌ carboxylic ester + H2O in the intracellular. Carboxylic-ester hydrolase (EC 3.1.1.1), encoded by MetaCyc_GJJI_655_MONOMER or MetaCyc_GJJI_1262_MONOMER or MetaCyc_GJJI_2027_MONOMER.
- H2O + NAD(+) + a primary alcohol ⇌ H(+) + NADH(2-) + alkyl hydroperoxide in the intracellular. MNXR62107_i (EC 1.8.1.-), encoded by MetaCyc_GJJI_810_MONOMER or MetaCyc_GJJI_896_MONOMER or MetaCyc_GJJI_1879_MONOMER.
- [protein]-disulfide + H2O + a primary alcohol ⇌ alkyl hydroperoxide + 2 peptidyl-cysteine in the intracellular. MNXR61450_i (EC 1.11.1.15), encoded by MetaCyc_GJJI_809_MONOMER.
- thioredoxin + alkyl hydroperoxide ⇌ thioredoxin disulfide + H2O + a primary alcohol in the intracellular. MNXR63926_i (EC 1.11.1.15), encoded by MetaCyc_GJJI_809_MONOMER.
- H2O + an oxidized flavoprotein + a primary alcohol ⇌ a reduced flavoprotein + A + dioxygen in the intracellular. alkane,reduced-flavoprotein:oxygen oxidoreductase (RH-hydroxylating) (EC 1.14.14.1), encoded by MetaCyc_GJJI_1822_MONOMER or MetaCyc_GJJI_1837_MONOMER.
- an N-acetyl-β-D-hexosaminide + H2O ⇌ an N-acetyl-β-D-hexosamine + A in the intracellular. MNXR61712_i (EC 3.2.1.52), encoded by MetaCyc_GJJI_1503_MONOMER or MetaCyc_GJJI_1969_MONOMER.
- nitroethane + dioxygen ⇌ nitrite + acetaldehyde + MNXM9214_i in the intracellular. MNXR19333_i (EC 1.13.12.16), encoded by MetaCyc_GJJI_91_MONOMER.
- H(+) + NADH(2-) + acetyl-CoA(4-) + acetaldehyde ⇌ CoA + acetoin + NAD(+) in the intracellular. acetyl-CoA:acetoin O-acetyltransferase (EC 2.3.1.190), no gene assigned.
- H(+) + NADH(2-) + a [lipoyl-carrier protein] N6-lipoyl-L-lysine ⇌ a [lipoyl-carrier protein] N6-dihydrolipoyl-L-lysine + NAD(+) in the intracellular. MNXR61473_i (EC 1.8.1.4), encoded by MetaCyc_GJJI_828_MONOMER or MetaCyc_GJJI_1952_MONOMER.
- H(+) + NADH(2-) + a [2-oxoglutarate dehydrogenase E2 protein] N6-lipoyl-L-lysine ⇌ a [2-oxoglutarate dehydrogenase E2 protein] N6-dihydrolipoyl-L-lysine + NAD(+) in the intracellular. MNXR22917_i (EC 1.8.1.4), no gene assigned.
- H(+) + NADH(2-) + an [apo BCAA dehydrogenase E2 protein] N6-lipoyl-L-lysine ⇌ an [apo BCAA dehydrogenase E2 protein] N6-dihydrolipoyl-L-lysine + NAD(+) in the intracellular. MNXR22918_i (EC 1.8.1.4), no gene assigned.
- H(+) + NADH(2-) + lipoamide ⇌ (R)-dihydrolipoamide + NAD(+) in the intracellular. Dihydrolipoamide:NAD+ oxidoreductase (EC 1.8.1.4), encoded by MetaCyc_GJJI_828_MONOMER or MetaCyc_GJJI_1952_MONOMER.
- H(+) + NADH(2-) + a trans-2-enoyl-CoA ⇌ acyl-CoA + NAD(+) in the intracellular. MNXR24817_i (EC 1.3.1.44), encoded by MetaCyc_GJJI_1126_MONOMER.
- H(+) + NADH(2-) + trans-hex-2-enoyl-CoA ⇌ NAD(+) + hexanoyl-CoA in the intracellular. MNXR62623_i (EC 1.3.1.44), no gene assigned.
- H(+) + NADH(2-) + 3-methylthiopropanal ⇌ 3-methylthiopropanol + NAD(+) in the intracellular. MNXR22914_i (EC 1.1.1.1), encoded by MetaCyc_GJJI_441_MONOMER or MetaCyc_GJJI_1527_MONOMER.
- H(+) + NADH(2-) + ketone ⇌ a secondary alcohol + NAD(+) in the intracellular. Secondary_alcohol:NAD+ oxidoreductase (EC 1.1.1.1, 1.1.1.-), encoded by MetaCyc_GJJI_441_MONOMER or MetaCyc_GJJI_1527_MONOMER.
- H(+) + NADH(2-) + 3-methoxy-4-hydroxyphenylglycolaldehyde ⇌ 3-methoxy-4-hydroxyphenylglycol + NAD(+) in the intracellular. MNXR21100_i (EC 1.1.1.1), encoded by MetaCyc_GJJI_441_MONOMER or MetaCyc_GJJI_1527_MONOMER.
- phytol + NAD(+) ⇌ phytenal: C20H38O + NADH(2-) + H(+) in the intracellular. RXN66-478, encoded by MetaCyc_GJJI_441_MONOMER or MetaCyc_GJJI_1527_MONOMER.
- H(+) + NADH(2-) + 3-methylbutanal ⇌ isoamylol + NAD(+) in the intracellular. 3-Methylbutanol:NAD(P) oxidoreductase (EC 1.1.1.1, 1.1.1.265), encoded by MetaCyc_GJJI_441_MONOMER or MetaCyc_GJJI_1527_MONOMER.
- H(+) + NADH(2-) + 3-indoleglycolaldehyde ⇌ NAD(+) + indole-3-glycol in the intracellular. MNXR22689_i (EC 1.1.1.1), encoded by MetaCyc_GJJI_441_MONOMER or MetaCyc_GJJI_1527_MONOMER.
- H(+) + NADH(2-) + isobutyraldehyde ⇌ isobutanol + NAD(+) in the intracellular. MNXR22890_i (EC 1.1.1.1), encoded by MetaCyc_GJJI_441_MONOMER or MetaCyc_GJJI_1527_MONOMER.
- H(+) + NADH(2-) + a trans hexadecenoyl-[acp] ⇌ a palmitoyl-[acp] + NAD(+) in the intracellular. MNXR23954_i (EC 1.3.1.9), no gene assigned.
- H2O + a palmitoyl-[acp] ⇌ H(+) + palmitate + holo-[acyl-carrier protein] in the intracellular. MNXR37887_i (EC 3.1.2.14), no gene assigned.
- a cis-delta7-C26:1-[acp] + a malonyl-[acp] ⇌ a cis-delta9-3-oxo-C28:1-[acp] + CO(2) + holo-[acyl-carrier protein] in the intracellular. MNXR64033_i (EC 2.3.1.41), encoded by MetaCyc_GJJI_911_MONOMER or MetaCyc_GJJI_1142_MONOMER.
- a cis-delta15-C34:1-[acp] + a malonyl-[acp] ⇌ a cis-delta17-3-oxo-C36:1-[acp] + CO(2) + holo-[acyl-carrier protein] in the intracellular. MNXR64084_i (EC 2.3.1.41), encoded by MetaCyc_GJJI_911_MONOMER or MetaCyc_GJJI_1142_MONOMER.
- a 3-oxo-cis-Δ7-tetradecenoyl-[acp] + CO(2) + holo-[acyl-carrier protein] ⇌ a cis-Δ5-dodecenoyl-[acp] + a malonyl-[acp] in the intracellular. MNXR37315_i (EC 2.3.1.41), encoded by MetaCyc_GJJI_911_MONOMER or MetaCyc_GJJI_1142_MONOMER.
- H(+) + a trans-Δ3-cis-Δ5-dodecenoyl-[acp] + NADPH ⇌ a cis-Δ5-dodecenoyl-[acp] + NADP(+) in the intracellular. MNXR24132_i (EC 1.3.1.10), no gene assigned.
- H(+) + 3alpha,12alpha-dihydroxy-7-oxo-5beta-cholanate + NADPH ⇌ 7-epicholate + NADP(+) in the intracellular. MNXR9994_i (EC 1.1.1.201), no gene assigned.
- H(+) + 3alpha,7alpha-dihydroxy-12-oxo-5beta-cholanate + NADPH ⇌ 3alpha,7alpha,12beta-trihydroxy-5beta-cholanate + NADP(+) in the intracellular. 12beta-hydroxysteroid:NADP+ 12-oxidoreductase (EC 1.1.1.238), no gene assigned.
- H(+) + 3alpha,7alpha-dihydroxy-12-oxo-5beta-cholanate + NADPH ⇌ cholate + NADP(+) in the intracellular. 3alpha,7alpha,12alpha-trihydroxy-5beta-cholanate:NADP+ 12-oxidoreductase (EC 1.1.1.176), no gene assigned.
- H(+) + NADH(2-) + 3alpha,12alpha-dihydroxy-7-oxo-5beta-cholanate ⇌ cholate + NAD(+) in the intracellular. 3alpha,7alpha,12alpha-Trihydroxy-5beta-cholanate:NAD+ 7-oxidoreductase (EC 1.1.1.159), encoded by MetaCyc_GJJI_1916_MONOMER.
- H(+) + NADH(2-) + 3-dehydrocholate ⇌ cholate + NAD(+) in the intracellular. MNXR21502_i (EC 1.1.1.-), encoded by MetaCyc_GJJI_1424_MONOMER.
- H(+) + NADH(2-) + a trans tetradec-2-enoyl-[acp] ⇌ a myristoyl-[acp] + NAD(+) in the intracellular. MNXR23953_i (EC 1.3.1.9), no gene assigned.
- H(+) + a myristoyl-[acp] + malonyl-CoA ⇌ CoA + CO(2) + a 3-oxo-palmitoyl-[acp] in the intracellular. MNXR63797_i (EC 2.3.1.41), encoded by MetaCyc_GJJI_911_MONOMER or MetaCyc_GJJI_1142_MONOMER.
- CO(2) + a 3-oxo-palmitoyl-[acp] + holo-[acyl-carrier protein] ⇌ a myristoyl-[acp] + a malonyl-[acp] in the intracellular. MNXR37885_i (EC 2.3.1.41), no gene assigned.
- (KDO)2-(palmitoleoyl-myristoyl)-lipid A + holo-[acyl-carrier protein] ⇌ a myristoyl-[acp] + (KDO)2-(palmitoleoyl)-lipid IVA in the intracellular. MNXR37202_i (EC 2.3.1.-), no gene assigned.
- holo-[acyl-carrier protein] + Kdo2-lipid A(6-) ⇌ (KDO)2-(lauroyl)-lipid IVA + a myristoyl-[acp] in the intracellular. MNXR37201_i (EC 2.3.1.-), no gene assigned.
- a cis-delta17-C36:1-[acp] + a malonyl-[acp] ⇌ a cis-delta19-3-oxo-C38:1-[acp] + CO(2) + holo-[acyl-carrier protein] in the intracellular. MNXR64009_i (EC 2.3.1.41), encoded by MetaCyc_GJJI_911_MONOMER or MetaCyc_GJJI_1142_MONOMER.
- a cis-delta11-3-oxo-C30:1-[acp] + CO(2) + holo-[acyl-carrier protein] ⇌ a cis-delta9-C28:1-[acp] + a malonyl-[acp] in the intracellular. MNXR64020_i (EC 2.3.1.41), encoded by MetaCyc_GJJI_911_MONOMER or MetaCyc_GJJI_1142_MONOMER.
- a cis-delta5-C24:1-[acp] + a malonyl-[acp] ⇌ a cis-delta7-3-oxo-C26:1-[acp] + CO(2) + holo-[acyl-carrier protein] in the intracellular. MNXR64045_i (EC 2.3.1.41), encoded by MetaCyc_GJJI_911_MONOMER or MetaCyc_GJJI_1142_MONOMER.
- a cis-delta11-C30:1-[acp] + a malonyl-[acp] ⇌ a cis-delta13-3-oxo-C32:1-[acp] + CO(2) + holo-[acyl-carrier protein] in the intracellular. MNXR64034_i (EC 2.3.1.41), encoded by MetaCyc_GJJI_911_MONOMER or MetaCyc_GJJI_1142_MONOMER.
- a cis-delta13-C32:1-[acp] + a malonyl-[acp] ⇌ a cis-delta15-3-oxo-C34:1-[acp] + CO(2) + holo-[acyl-carrier protein] in the intracellular. MNXR64047_i (EC 2.3.1.41), encoded by MetaCyc_GJJI_911_MONOMER or MetaCyc_GJJI_1142_MONOMER.
- a cis-docos-3-enoyl-[acp] + a malonyl-[acp] ⇌ a cis-delta5-3-oxo-C24:1-[acp] + CO(2) + holo-[acyl-carrier protein] in the intracellular. MNXR64038_i (EC 2.3.1.41), encoded by MetaCyc_GJJI_911_MONOMER or MetaCyc_GJJI_1142_MONOMER.
- CO(2) + a 3-oxoacyl-[acp] + holo-[acyl-carrier protein] ⇌ a malonyl-[acp] + acyl-[acyl-carrier protein] in the intracellular. MNXR61508_i (EC 2.3.1.41), encoded by MetaCyc_GJJI_911_MONOMER or MetaCyc_GJJI_1142_MONOMER.
- CO(2) + an acetoacetyl-[acp] + holo-[acyl-carrier protein] ⇌ acetyl-[acyl-carrier protein] + a malonyl-[acp] in the intracellular. MNXR47463_i (EC 2.3.1.41), encoded by MetaCyc_GJJI_1249_MONOMER or MetaCyc_GJJI_1622_MONOMER.
- H(+) + holo-[acyl-carrier protein] + malonyl-CoA ⇌ CoA + a malonyl-[acp] in the intracellular. MNXR62017_i (EC 2.3.1.39), encoded by MetaCyc_GJJI_1625_MONOMER.
- H(+) + an octanoyl-[acp] + malonyl-CoA ⇌ CoA + CO(2) + a 3-oxo-decanoyl-[acp] in the intracellular. MNXR63794_i (EC 2.3.1.41), encoded by MetaCyc_GJJI_911_MONOMER or MetaCyc_GJJI_1142_MONOMER.
- H(+) + NADPH + a 3-oxo-decanoyl-[acp] ⇌ NADP(+) + an (R)-3-hydroxydecanoyl-[acp] in the intracellular. MNXR23871_i (EC 1.1.1.100), no gene assigned.
- H2O + a trans-Δ2-decenoyl-[acp] ⇌ an (R)-3-hydroxydecanoyl-[acp] in the intracellular. MNXR20342_i (EC 4.2.1.59), no gene assigned.
- H(+) + NADPH + 17beta-hydroxy-5alpha-androstan-3-one ⇌ NADP(+) + 5alpha-androstane-3alpha,17beta-diol in the intracellular. MNXR32947_i (EC 1.1.1.213, 1.1.1.270, 1.1.1.50, 1.1.1.53, 1.3.1.20), encoded by MetaCyc_GJJI_1424_MONOMER.
- (4S)-4-hydroxy-2,3,4,5-tetrahydro-(2S)-dipicolinate + NADPH + H(+) ⇌ (S)-2,3,4,5-tetrahydrodipicolinate(2-) + NADP(+) + H2O in the intracellular. RXN-14014, encoded by MetaCyc_GJJI_413_MONOMER.
- H(+) + NADPH + a 3-oxo-palmitoyl-[acp] ⇌ an (R)-3-hydroxypalmitoyl-[acp] + NADP(+) in the intracellular. MNXR23882_i (EC 1.1.1.100), no gene assigned.
- H2O + a trans hexadecenoyl-[acp] ⇌ an (R)-3-hydroxypalmitoyl-[acp] in the intracellular. MNXR20008_i (EC 4.2.1.59), no gene assigned.
- H(+) + NADPH + a 3-oxo-octanoyl-[acp] ⇌ a (R)-3-hydroxyoctanoyl-[acp] + NADP(+) in the intracellular. MNXR23868_i (EC 1.1.1.100), no gene assigned.
- H2O + a trans oct-2-enoyl-[acp] ⇌ a (R)-3-hydroxyoctanoyl-[acp] in the intracellular. MNXR20007_i (EC 4.2.1.59), no gene assigned.
- H(+) + NADPH + an acetoacetyl-[acp] ⇌ NADP(+) + a (R)-3-hydroxybutanoyl-[acp] in the intracellular. MNXR23861_i (EC 1.1.1.100), no gene assigned.
- H2O + a crotonyl-[acp] ⇌ a (R)-3-hydroxybutanoyl-[acp] in the intracellular. MNXR20006_i (EC 4.2.1.59), no gene assigned.
- H(+) + NADPH + a 3-oxo-hexanoyl-[acp] ⇌ an (R)-3-hydroxyhexanoyl-[acp] + NADP(+) in the intracellular. MNXR23864_i (EC 1.1.1.100), no gene assigned.
- H2O + a trans hex-2-enoyl-[acp] ⇌ an (R)-3-hydroxyhexanoyl-[acp] in the intracellular. MNXR23865_i (EC 4.2.1.59), no gene assigned.
- H2O + (S)-2,3,4,5-tetrahydrodipicolinate(2-) + succinyl-CoA ⇌ CoA + L-2-succinylamino-6-oxoheptanedioate(3-) in the intracellular. MNXR64196_i (EC 2.3.1.117), encoded by MetaCyc_GJJI_86_MONOMER.
- H(+) + a hexanoyl-[acp] + malonyl-CoA ⇌ CoA + CO(2) + a 3-oxo-octanoyl-[acp] in the intracellular. MNXR63793_i (EC 2.3.1.41), encoded by MetaCyc_GJJI_911_MONOMER or MetaCyc_GJJI_1142_MONOMER.
- 2 H(+) + L-2-amino-3-oxobutanoate ⇌ ammonioacetone + CO(2) in the intracellular. R03758 (EC 1.1.1.103), no gene assigned.
- H(+) + 3-methyl-2-oxobutanoate ⇌ CO(2) + isobutyraldehyde in the intracellular. MNXR22886_i (EC 4.1.1.72), encoded by MetaCyc_GJJI_1138_MONOMER.
- H(+) + a 2(R)-hydroperoxy fatty acid ⇌ CO(2) + H2O + fatty aldehyde in the intracellular. MNXR63219_i, no gene assigned.
- 2 CO(2) + methanethiol + ethene ⇌ 4-methylthio-2-oxobutanoate + hydroxyl in the intracellular. MNXR62620_i, no gene assigned.
- H(+) + Fe(2+) + hydrogen peroxide ⇌ Fe(3+) + H2O + hydroxyl in the intracellular. MNXR62621_i, no gene assigned.
- H(+) + 8-oxo-dGTP ⇌ dGTP(3-) + hydroxyl in the intracellular. MNXR62372_i, no gene assigned.
- H(+) + 8-oxo-GTP ⇌ GTP + hydroxyl in the intracellular. MNXR62371_i, no gene assigned.
- 2 Fe(2+) + 2 dioxygen ⇌ 2 Fe(3+) + 2 superoxide in the intracellular. MNXR22215_i, no gene assigned.
- 2 H(+) + 2 superoxide ⇌ hydrogen peroxide + dioxygen in the intracellular. superoxide:superoxide oxidoreductase (EC 1.15.1.1), encoded by MetaCyc_GJJI_953_MONOMER or MetaCyc_GJJI_2137_MONOMER.
- H(+) + 2-iminoacetate + hydrogen peroxide ⇌ glycine + dioxygen in the intracellular. MNXR22261_i (EC 1.4.3.19), no gene assigned.
- 5,6,7,8-tetrahydrobiopterin + dioxygen + L-phenylalanine ⇌ 4a-hydroxytetrahydrobiopterin + L-tyrosine zwitterion in the intracellular. L-phenylalanine,tetrahydrobiopterin:oxygen oxidoreductase(4-hydroxylating) (EC 1.14.16.1), no gene assigned.
- 2-iminoacetate + C15815 + L-tyrosine zwitterion ⇌ 4-methyl-5-(2-phosphonatooxyethyl)thiazole(2-) in the intracellular. R07465, encoded by XfasM23_1983.
- 4-methyl-5-(2-phosphonatooxyethyl)thiazole(2-) ⇌ C15815 + 1-deoxy-D-xylulose 5-phosphate(2-) + L-tyrosine zwitterion in the intracellular. R07464, encoded by XfasM23_1983.
- 2 H(+) + H2O + dioxygen + 4-Imidazolone-5-propanoate ⇌ NH4(+) + formate + 4-oxoglutaramate in the intracellular. MNXR63351_i, no gene assigned.
- H(+) + N(2)-formyl-N(1)-(5-phospho-D-ribosyl)glycinamide(2-) + ADP + phosphate ⇌ ATP + formate + N(1)-(5-phospho-D-ribosyl)glycinamide(1-) in the intracellular. glycinamide ribonucleotide transformylase (EC 2.1.2.-), encoded by MetaCyc_GJJI_1688_MONOMER.
- H2O + GTP ⇌ H(+) + formate + 7,8-dihydroneopterin 3'-triphosphate(4-) in the intracellular. GTP 7,8-8,9-dihydrolase (EC 3.5.4.16), encoded by MetaCyc_GJJI_854_MONOMER or MetaCyc_GJJI_901_MONOMER.
- H2O + formyl-isoglutamine ⇌ formate + L-isoglutamine in the intracellular. MNXR22864_i, no gene assigned.
- H2O + an electron-transfer-related quinone + a D-amino acid ⇌ NH4(+) + a 2-oxocarboxylate + an electron-transfer-related quinol in the intracellular. MNXR62325_i (EC 1.4.5.1), encoded by MetaCyc_GJJI_1966_MONOMER.
- pyruvate + an electron-transfer-related quinol ⇌ an electron-transfer-related quinone + (R)-lactate in the intracellular. MNXR49244_i (EC 1.1.5.-), no gene assigned.
- NH4(+) + pyruvate + an electron-transfer-related quinol ⇌ D-alanine zwitterion + H2O + an electron-transfer-related quinone in the intracellular. MNXR49238_i (EC 1.4.5.-), no gene assigned.
- glycerone phosphate + an electron-transfer-related quinol ⇌ an electron-transfer-related quinone + sn-glycerol 3-phosphate(2-) in the intracellular. MNXR49865_i (EC 1.1.5.3), encoded by MetaCyc_GJJI_1421_MONOMER.
- hexadecanedioyl-CoA: C37H60N7O19P3S + sn-glycerol 3-phosphate(2-) ⇌ CoA + 1-C16:0-DCA-2-LPA: C19H35O9P in the intracellular. RXN-13805, encoded by MetaCyc_GJJI_328_MONOMER.
- sn-glycerol 1-phosphate(2-) + a diacylglycerol prolipoprotein ⇌ a prolipoprotein + sn-glycerol 3-phosphate(2-) in the intracellular. MNXR63856_i, encoded by MetaCyc_GJJI_1485_MONOMER.
- a prolipoprotein + H2O ⇌ a cleaved lipoprotein signal peptide + lipoprotein in the intracellular. MNXR61799_i (EC 3.4.23.36), encoded by MetaCyc_GJJI_1555_MONOMER.
- Ubiquinone-8 + sn-glycerol 3-phosphate(2-) ⇌ ubiquinol-8 + glycerone phosphate in the intracellular. MNXR55516_i (EC 1.1.5.3, 1.1.99.5), encoded by MetaCyc_GJJI_1421_MONOMER.
- H(+) + a peptidoglycan with D,D cross-link (S. aureus) + 4 D-alanine zwitterion + Undecaprenyl diphosphate ⇌ 2 a peptidoglycan dimer (S. aureus) + 3 H2O in the intracellular. MNXR62278_i (EC 3.4.16.4), encoded by MetaCyc_GJJI_1396_MONOMER.
- H(+) + a peptidoglycan dimer (S. aureus) + Undecaprenyl diphosphate ⇌ 2 undecaprenyldiphospho-N-acetyl-(N-acetylglucosaminyl)muramoyl-L-alanyl-D-isoglutaminyl-(glycyl)5-L-lysyl-D-alanyl-D-alanine in the intracellular. MNXR62347_i (EC 2.4.1.129), encoded by MetaCyc_GJJI_618_MONOMER or MetaCyc_GJJI_1940_MONOMER or MetaCyc_GJJI_2016_MONOMER.
- D-alanine zwitterion + a N-acetylglucosamine--N-acetylmuramyl-(tetrapeptide) pyrophosphoryl-undecaprenol ⇌ a lipid II + H2O in the intracellular. MNXR19851_i (EC 3.4.16.4), encoded by MetaCyc_GJJI_1396_MONOMER.
- H(+) + a peptidoglycan with D,D cross-link (E. faecium) + 4 D-alanine zwitterion + Undecaprenyl diphosphate ⇌ 2 a peptidoglycan dimer (E. faeciums) + 3 H2O in the intracellular. MNXR62358_i (EC 3.4.16.4), encoded by MetaCyc_GJJI_1396_MONOMER.
- H(+) + a peptidoglycan dimer (E. faeciums) + Undecaprenyl diphosphate ⇌ 2 N-acetylmuramoyl-L-alanyl-D-isoglutaminyl-N-(β-D-asparaginyl)-L-lysyl-D-alanyl-D-alanine-diphosphoundecaprenyl-N-acetylglucosamine in the intracellular. MNXR62357_i (EC 2.4.1.129), encoded by MetaCyc_GJJI_618_MONOMER or MetaCyc_GJJI_1940_MONOMER or MetaCyc_GJJI_2016_MONOMER.
- a peptidoglycan dimer (meso-diaminopimelate containing) + 2 H2O ⇌ a peptidoglycan with D,D cross-links (meso-diaminopimelate containing) + 2 D-alanine zwitterion + Undecaprenyl diphosphate in the intracellular. MNXR62348_i (EC 3.4.16.4), encoded by MetaCyc_GJJI_1396_MONOMER.
- 4 H2O + 2 a peptidoglycan dimer (mycobacteria) ⇌ H(+) + a peptidoglycan with D,D cross-links (mycobacteria) + 4 D-alanine zwitterion + ω, mono-trans,octa-cis-decaprenyl diphosphate in the intracellular. MNXR21182_i, encoded by MetaCyc_GJJI_1940_MONOMER.
- H(+) + ω, mono-trans,octa-cis-decaprenyl diphosphate + a peptidoglycan dimer (mycobacteria) ⇌ 2 N-acetylglucosamine--N-acetylmuramyl-(pentapeptide) pyrophosphoryl-decaprenol in the intracellular. MNXR21372_i (EC 2.4.1.-), encoded by MetaCyc_GJJI_1940_MONOMER.
- H(+) + N-acetylglucosamine--N-acetylmuramyl-(pentapeptide) pyrophosphoryl-decaprenol + UDP ⇌ N-acetylmuramoyl-pentapeptide-diphospho-decaprenol + UDP-N-acetyl-alpha-D-glucosamine(2-) in the intracellular. MNXR62270_i (EC 2.4.1.227), encoded by MetaCyc_GJJI_2011_MONOMER.
- UDP-N-acetylmuramoyl-L-alanyl-D-glutamyl-6-carboxy-L-lysyl-D-alanyl-D-alanine + trans,octacis-decaprenyl phosphate ⇌ N-acetylmuramoyl-pentapeptide-diphospho-decaprenol + UMP(2-) in the intracellular. MNXR62269_i (EC 2.7.8.-), encoded by MetaCyc_GJJI_2013_MONOMER.
- UMP(2-) + H2O ⇌ uridine + phosphate in the intracellular. RXN-14025, no gene assigned.
- UDP-D-glucose(2-) + ditrans,octacis-undecaprenyl phosphate ⇌ α-D-glucopyranosyl-diphosphoundecaprenol + UMP(2-) in the intracellular. MNXR37458_i (EC 2.7.8.31), encoded by MetaCyc_GJJI_1515_MONOMER.
- ditrans,octacis-undecaprenyl phosphate + UDP-N-acetylmuramoyl-L-alanyl-γ-D-glutamyl-L-lysyl-D-alanine ⇌ N-acetylmuramoyl-L-alanyl-γ-D-glutamyl-L-lysyl- D-alanyl-diphosphoundecaprenol + UMP(2-) in the intracellular. MNXR37391_i (EC 2.7.8.13), encoded by MetaCyc_GJJI_2013_MONOMER.
- H(+) + N-acetylmuramoyl-L-alanyl-D-glutamyl-L-lysyl-D-alanine-diphosphoundecaprenyl-N-acetylglucosamine + UDP ⇌ N-acetylmuramoyl-L-alanyl-γ-D-glutamyl-L-lysyl- D-alanyl-diphosphoundecaprenol + UDP-N-acetyl-alpha-D-glucosamine(2-) in the intracellular. MNXR62354_i (EC 2.4.1.227), encoded by MetaCyc_GJJI_2011_MONOMER.
- UDP-N-acetylmuramoyl-L-alanyl-gamma-D-glutamyl-L-lysyl-D-alanyl-D-alanine(3-) + ditrans,octacis-undecaprenyl phosphate ⇌ undecaprenyldiphosphonato-N-acetylmuramoyl-L-alanyl-D-gamma-glutamyl-L-lysyl-D-alanyl-D-alanine + UMP(2-) in the intracellular. MNXR36198_i (EC 2.7.8.13), encoded by MetaCyc_GJJI_2013_MONOMER.
- 4 H2O + 2 a peptidoglycan dimer (mycobacteria) ⇌ H(+) + a peptidoglycan with L,D cross-links (mycobacteria) + 4 D-alanine zwitterion + ω, mono-trans,octa-cis-decaprenyl diphosphate in the intracellular. MNXR21181_i, no gene assigned.
- undecaprenyldiphosphonato-N-acetyl-(N-acetylglucosaminyl)muramoyl-L-alanyl-gamma-D-glutamyl-L-lysyl-D-alanyl-D-alanine + peptidoglycan ⇌ peptidoglycan + Undecaprenyl diphosphate in the intracellular. MNXR61525_i (EC 2.4.1.129), encoded by MetaCyc_GJJI_618_MONOMER or MetaCyc_GJJI_1940_MONOMER or MetaCyc_GJJI_2016_MONOMER.
- H2O + peptidoglycan ⇌ N-acetyl-D-glucosamine + a peptidoglycan with cleaved N-acetyl-glucosamine in the intracellular. MNXR61699_i (EC 3.2.1.17), encoded by MetaCyc_GJJI_1083_MONOMER or MetaCyc_GJJI_1212_MONOMER or MetaCyc_GJJI_1897_MONOMER or MetaCyc_GJJI_2132_MONOMER.
- H2O + beta-D-GlcpNAc-(1->4)-beta-D-GlcpNAc-(1->4)-beta-D-GlcpNAc ⇌ N-acetyl-D-glucosamine + N,N'-diacetylchitobiose in the intracellular. MNXR62645_i (EC 3.2.1.52), encoded by MetaCyc_GJJI_1503_MONOMER or MetaCyc_GJJI_1969_MONOMER.
- H2O + peptidoglycan ⇌ N-acetylmuramate + a peptide in the intracellular. MNXR61806_i (EC 3.4.24.32, 3.5.1.28), encoded by MetaCyc_GJJI_2177_MONOMER or MetaCyc_GJJI_2046_MONOMER.
- protein polypeptide chain ⇌ a peptide in the intracellular. MNXR61742_i (EC 3.4.11.15, 3.4.11.20, 3.4.11.21, 3.4.11.3, 3.4.11.6, 3.4.18.1, 3.4.21.-, 3.4.21.1, 3.4.21.10, 3.4.21.100, 3.4.21.102, 3.4.21.103, 3.4.21.106, 3.4.21.107, 3.4.21.108, 3.4.21.109, 3.4.21.112, 3.4.21.117, 3.4.21.118, 3.4.21.12, 3.4.21.19, 3.4.21.2, 3.4.21.20, 3.4.21.25, 3.4.21.26, 3.4.21.3, 3.4.21.34, 3.4.21.35, 3.4.21.36, 3.4.21.37, 3.4.21.39, 3.4.21.4, 3.4.21.48, 3.4.21.49, 3.4.21.50, 3.4.21.53, 3.4.21.57, 3.4.21.59, 3.4.21.61, 3.4.21.62, 3.4.21.63, 3.4.21.64, 3.4.21.65, 3.4.21.66, 3.4.21.67, 3.4.21.70, 3.4.21.71, 3.4.21.76, 3.4.21.78, 3.4.21.79, 3.4.21.80, 3.4.21.81, 3.4.21.82, 3.4.21.90, 3.4.21.91, 3.4.21.92, 3.4.21.93, 3.4.21.94, 3.4.21.96, 3.4.21.97, 3.4.21.99, 3.4.22.1, 3.4.22.10, 3.4.22.15, 3.4.22.16, 3.4.22.2, 3.4.22.25, 3.4.22.27, 3.4.22.3, 3.4.22.30, 3.4.22.31, 3.4.22.32, 3.4.22.33, 3.4.22.34, 3.4.22.35, 3.4.22.37, 3.4.22.38, 3.4.22.39, 3.4.22.41, 3.4.22.42, 3.4.22.43, 3.4.22.44, 3.4.22.46, 3.4.22.47, 3.4.22.48, 3.4.22.50, 3.4.22.51, 3.4.22.52, 3.4.22.6, 3.4.22.67, 3.4.22.7, 3.4.22.8, 3.4.23.1, 3.4.23.12, 3.4.23.16, 3.4.23.18, 3.4.23.19, 3.4.23.2, 3.4.23.20, 3.4.23.21, 3.4.23.22, 3.4.23.23, 3.4.23.24, 3.4.23.25, 3.4.23.26, 3.4.23.28, 3.4.23.29, 3.4.23.3, 3.4.23.30, 3.4.23.31, 3.4.23.32, 3.4.23.34, 3.4.23.40, 3.4.23.41, 3.4.23.42, 3.4.23.44, 3.4.23.47, 3.4.23.49, 3.4.23.5, 3.4.24.1, 3.4.24.11, 3.4.24.12, 3.4.24.15, 3.4.24.17, 3.4.24.18, 3.4.24.20, 3.4.24.21, 3.4.24.22, 3.4.24.23, 3.4.24.24, 3.4.24.25, 3.4.24.26, 3.4.24.27, 3.4.24.28, 3.4.24.29, 3.4.24.30, 3.4.24.31, 3.4.24.33, 3.4.24.34, 3.4.24.35, 3.4.24.36, 3.4.24.37, 3.4.24.38, 3.4.24.39, 3.4.24.40, 3.4.24.41, 3.4.24.42, 3.4.24.43, 3.4.24.44, 3.4.24.45, 3.4.24.46, 3.4.24.47, 3.4.24.48, 3.4.24.49, 3.4.24.50, 3.4.24.51, 3.4.24.52, 3.4.24.53, 3.4.24.54, 3.4.24.6, 3.4.24.60, 3.4.24.61, 3.4.24.62, 3.4.24.63, 3.4.24.65, 3.4.24.66, 3.4.24.67, 3.4.24.69, 3.4.24.72, 3.4.24.73, 3.4.24.74, 3.4.24.78, 3.4.24.81, 3.4.24.83, 3.4.24.85, 3.4.25.1, 5.3.4.1), encoded by MetaCyc_GJJI_494_MONOMER or MetaCyc_GJJI_492_MONOMER or MetaCyc_GJJI_1136_MONOMER or MetaCyc_GJJI_2209_MONOMER or MetaCyc_GJJI_236_MONOMER or MetaCyc_GJJI_1405_MONOMER.